Pathway: Penicillin and cephalosporin biosynthesis - Burkholderia cepacia GG4
KEGG pathway bct00311
Organism: Burkholderia cepacia GG4 (Prokaryotes > Bacteria > Betaproteobacteria > Burkholderia)
Genes are placed on KEGG's reference pathway by orthology. The organism may not use every step.
Class: Metabolism > Biosynthesis of other secondary metabolites

Penicillins (Penams) and cephalosporins (cephems) are beta-lactam antibiotics containing 6-aminopenicillanate (6-APA) and 7-aminocephalosporanate (7-ACA) nuclei, respectively. 6-APA and 7-ACA are key intermediates for a variety of semisynthetic penicillin and cephalosporin derivatives. Penicillins are produced only by fungi, while cephalosporins (including cephamycins) are produced by fungi and bacteria. Both antibiotics are synthesized from L-2-aminoadipate, L-cysteine and L-valine through a common pathway. It starts with the condensation of these three amino acids by the non-ribosomal peptide synthetase to form the tripeptide delta-(L-2-aminoadipyl)-L-cysteinyl-D-valine (ACV). The linear ACV tripeptide is then converted to bicyclic isopenicillin N by isopenicillin N synthase, in which the beta-lactam ring is formed. Isopenicillin N is the branch point of penicillin and cephalosporin pathways.

Reactions
- Penicillin => Penicilloic acid. Penicillin + H2O <=> Penicilloic acid (R06363, EC 3.5.2.6). Catalysed by beta-lactamase class C: GEM_3857; beta-lactamase class A: GEM_3511, GEM_3857.

Other genes on the map
- GEM_5292: peptidase C45, acyl-coenzyme A/6-aminopenicillanic acid acyl-transferase [K19200]
